Organism: Bos taurus
Category: Metabolite Pathway / Metabolic
Propagated by homology from SMP0033150

Summary
A triglyceride (TG, triacylglycerol, TAG, or triacylglyceride) is an ester derived from glycerol and three fatty acids. Triglycerides are the main constituents of body fat in humans and other animals, as well as vegetable fat. They are also present in the blood to enable the bidirectional transference of adipose fat and blood glucose from the liver, and are a major component of human skin oils (Wikipedia). De novo biosynthesis of triglycerides is also known as the phosphatidic acid pathway, and it is mainly associated with the liver and adipose tissue. All membrane-localized enzymes are coloured dark green in the image. First, dihydroxyacetone phosphate (or glycerone phosphate) from glycolysis is used by the cytosolic enzyme glycerol-3-phosphate dehydrogenase [NAD(+)] to synthesize sn-glycerol 3-phosphate. Second, the mitochondrial outer membrane enzyme glycerol-3-phosphate acyltransferase esterifies an acyl-group to the sn-1 position of sn-glycerol 3-phosphate to form 1-acyl-sn-glycerol 3-phosphate (lysophosphatidic acid or LPA). The next three steps are localized to the endoplasmic reticulum membrane. The enzyme 1-acyl-sn-glycerol-3-phosphate acyltransferase converts LPA into phosphatidic acid (1,2-diacyl-sn-glycerol 3-phosphate) by esterifying an acyl-group to the sn-2 position of the glycerol backbone. Next, magnesium-dependent phosphatidate phosphatase catalyzes the conversion of phosphatidic acid into diacylglycerol. Last, the enzyme diacylglycerol O-acyltransferase synthesizes triacylglycerol from diacylglycerol and a fatty acyl-CoA.

Reactions and transport
1. NADH + Dihydroxyacetone phosphate + Hydrogen Ion => NAD + Glycerol 3-phosphate; enzyme: Glycerol-3-phosphate dehydrogenase [NAD(+)], cytoplasmic (GPD1)
2. Oleoyl-CoA + Glycerol 3-phosphate => Coenzyme A + LPA(18:1(9Z)/0:0); enzyme: Dihydroxyacetone phosphate acyltransferase (GNPAT)
3. Transport: LPA(18:1(9Z)/0:0) [Mitochondrial Outer Membrane] => LPA(18:1(9Z)/0:0) [Endoplasmic Reticulum Membrane]
4. LPA(18:1(9Z)/0:0) + alpha-Linolenoyl-CoA => Coenzyme A + PA(18:1(9Z)/18:3(9Z,12Z,15Z)); enzyme: 1-acyl-sn-glycerol-3-phosphate acyltransferase alpha (AGPAT1)
5. Water + PA(18:1(9Z)/18:3(9Z,12Z,15Z)) => DG(18:1(9Z)/18:3(9Z,12Z,15Z)/0:0) + Phosphate; enzyme: Lipin 1 (LPIN1)
6. DG(18:1(9Z)/18:3(9Z,12Z,15Z)/0:0) + Eicosadienoyl-CoA => Coenzyme A + TG(18:1(9Z)/18:3(9Z,12Z,15Z)/20:2(11Z,14Z)); enzyme: Diacylglycerol O-acyltransferase 1 (DGAT1)

Linked pathways
Glycolysis via Dihydroxyacetone phosphate

Proteins
Glycerol-3-phosphate dehydrogenase [NAD(+)], cytoplasmic (GPD1, Q5EA88); Dihydroxyacetone phosphate acyltransferase (GNPAT, A4IF87); Lipin 1 (LPIN1, E1BPE8); Diacylglycerol O-acyltransferase 1 (DGAT1, Q8MK44); 1-acyl-sn-glycerol-3-phosphate acyltransferase alpha (AGPAT1, Q95JH2)

Metabolites
Coenzyme A; DG(18:1(9Z)/18:3(9Z,12Z,15Z)/0:0); Dihydroxyacetone phosphate; Eicosadienoyl-CoA; Glycerol 3-phosphate; Hydrogen Ion; LPA(18:1(9Z)/0:0); NAD; NADH; Oleoyl-CoA; PA(18:1(9Z)/18:3(9Z,12Z,15Z)); Phosphate; TG(18:1(9Z)/18:3(9Z,12Z,15Z)/20:2(11Z,14Z)); Water; alpha-Linolenoyl-CoA

References
PMID 8944226, PMID 16305752, PMID 11860120, PMID 19393038, PMID 11827942, PMID 12077321

Pathway: De Novo Triacylglycerol Biosynthesis TG(18:1(9Z)/18:3(9Z,12Z,15Z)/20:2(11Z,14Z)) (SMP0075194, PW076210)